One subsystem of AGORA2 Enterococcus faecalis WH571, a genome-scale metabolic model of Enterococcus faecalis WH571, version 2.01: 16 reactions and 8 genes.

reaction | equation | compartment | EC | gene rule | PMID
(S)-2-methylbutanoyl-CoA:enzyme N6-(dihydrolipoyl)lysine S-(2-methylbutanoyl)transferase | 2-methylbutanoyl-CoA(4-) + dihydrolipoamide ⇌ S-(2-Methylbutanoyl)-dihydrolipoamide + CoA | cytosol | 2.3.1.168 | UE1_RS14480 | -
3-methylbutanoyl-CoA:enzyme N6-(dihydrolipoyl)lysine | dihydrolipoamide + Isovaleryl-CoA ⇌ S-(2-Methylbutanoyl)-dihydrolipoamide + CoA | cytosol | 2.3.1.168 | UE1_RS14480 | -
LPAMMBT2 | 2-Methyl-1-hydroxybutyl-TPP + lipoamide ⇌ S-(2-Methylbutanoyl)-dihydrolipoamide + Thiamine diphosphate | cytosol | 1.2.4.4 | UE1_RS14485 and UE1_RS14490 | -
Branched-chain alpha-keto acid dehydrogenase, E1 component, beta subunit (EC 1.2.4.4) | 3-methyl-2-oxobutanoate + H+ + Thiamine diphosphate → 2-Methyl-1-hydroxypropyl-TPP + CO2 | cytosol | 1.2.4.4 | UE1_RS14485 and UE1_RS14490 | -
LPAMMPT | 2-Methyl-1-hydroxypropyl-TPP + lipoamide ⇌ S-(2-Methylpropanoyl)-dihydrolipoamide + Thiamine diphosphate | cytosol | 1.2.4.4 | UE1_RS14485 and UE1_RS14490 | -
2-methylpropanoyl-coa[c]:enzyme N6-(dihydrolipoyl)lysine | dihydrolipoamide + isobutyryl-CoA(4-) ⇌ S-(2-Methylpropanoyl)-dihydrolipoamide + CoA | cytosol | 2.3.1.168 | UE1_RS14480 | -
3 methyl 2 oxopentanoate decarboxylase | 3-methyl-2-oxopentanoate + H+ + Thiamine diphosphate → 2-Methyl-1-hydroxybutyl-TPP + CO2 | cytosol | 1.2.4.4 | UE1_RS14485 and UE1_RS14490 | -
4-methyl-2-oxopentanoate decarboxylase | 4-methyl-2-oxopentanoate + H+ + Thiamine diphosphate → 3-Methyl-1-hydroxybutyl-TPP + CO2 | cytosol | 1.2.4.4 | UE1_RS14485 and UE1_RS14490 | -
LPAMMBT | 3-Methyl-1-hydroxybutyl-TPP + lipoamide ⇌ S-(3-Methylbutanoyl)-dihydrolipoamide + Thiamine diphosphate | cytosol | 1.2.4.4 | UE1_RS14485 and UE1_RS14490 | -
pyruvatethiamin diphosphate acetaldehydetransferase | H+ + Pyruvate + Thiamine diphosphate → CO2 + Hydroxy ethyl Thiamin diphosphate | cytosol | 2.2.1.6 | UE1_RS12320 or (UE1_RS12970 and UE1_RS12975) | -
Lipoamide synthase | S-Acetyldihydrolipoamide + Thiamine diphosphate → Hydroxy ethyl Thiamin diphosphate + lipoamide | cytosol | 1.2.4.1 | UE1_RS12970 and UE1_RS12975 | -
Isoleucine Transaminase | 2-Oxoglutarate + L-isoleucine ⇌ 3-methyl-2-oxopentanoate + L-glutamate | cytosol | 2.6.1.42 | 1158631.3.1742_18.peg | -
Leucine Transaminase | 2-Oxoglutarate + L-leucine ⇌ 4-methyl-2-oxopentanoate + L-glutamate | cytosol | 2.6.1.42, 2.6.1.6, 2.6.1.67 | 1158631.3.1742_18.peg | -
Valine Transaminase | 2-Oxoglutarate + L-valine ⇌ 3-methyl-2-oxobutanoate + L-glutamate | cytosol | 2.6.1.42, 2.6.1.6 | 1158631.3.1742_18.peg | -
methylmalonate-semialdehyde dehydrogenase | 2-methyl-3-oxopropanoate + CoA + NAD+ → CO2 + NADH + Propanoyl-CoA | cytosol | 1.2.1.27 | UE1_RS16990 | -
methylmalonate-semialdehyde dehydrogenase (malonic semialdehyde) | CoA + 3-oxopropanoate + NAD+ → Acetyl-CoA + CO2 + NADH | cytosol | 1.2.1.27 | UE1_RS16990 | -

Genes: UE1_RS14480, UE1_RS14485, UE1_RS14490, UE1_RS12320, UE1_RS12970, UE1_RS12975, 1158631.3.1742_18.peg, UE1_RS16990

Subsystem: Valine, leucine, and isoleucine metabolism